One subsystem of TBE6-bin-10_model_KBase_model (celawson87/reverseEcology), a genome-scale metabolic model of an organism or community that the file does not name: 4 reactions and 5 genes.
The model file names no subsystems; reactions are grouped by the subsystem or pathway that their identifiers have in BiGG, VMH, KEGG or MetaCyc, so a group may be only a fragment of its pathway.

1. 4-Nitrophenyl phosphate phosphohydrolase, EC 3.1.3.1, 3.1.3.2, 3.1.3.41
   H2O + 4-Nitrophenyl phosphate → Phosphate + PNP  (cytosol_0)
   Genes: TBE6-bin-10.genome.CDS.5259 or TBE6-bin-10.genome.CDS.5742

2. 4 hydroxybenzoate carboxy lyase phenol forming, EC 4.1.1.61
   H+ + 4-Hydroxybenzoate ⇌ CO2 + Phenol  (cytosol_0)
   Genes: TBE6-bin-10.genome.CDS.5436

3. benzoylformate carboxy lyase benzaldehyde forming, EC 4.1.1.7
   H+ + Benzoylformate ⇌ CO2 + Benzaldehyde  (cytosol_0)
   Genes: TBE6-bin-10.genome.CDS.3898 or TBE6-bin-10.genome.CDS.5477

4. 4-Hydroxybenzoylformate carboxy-lyase, EC 4.1.1.7
   H+ + 4-Hydroxybenzoylformate ⇌ CO2 + p-Hydroxybenzaldehyde  (cytosol_0)
   Genes: TBE6-bin-10.genome.CDS.3898 or TBE6-bin-10.genome.CDS.5477

Genes: TBE6-bin-10.genome.CDS.5259, TBE6-bin-10.genome.CDS.5742, TBE6-bin-10.genome.CDS.5436, TBE6-bin-10.genome.CDS.3898, TBE6-bin-10.genome.CDS.5477

Subsystem: Aminobenzoate degradation